A KEGG organism pathway
Organism: Pseudomonas glycinae (Prokaryotes > Bacteria > other Gammaproteobacteria > Pseudomonas) (part 7 of 10)
Genes are placed on KEGG's reference pathway by orthology. The organism may not use every step.

[Further reactions]
  2-Dehydro-3-deoxy-D-gluconate <=> 2-Dehydro-3-deoxy-6-phospho-D-gluconate. ATP + 2-Dehydro-3-deoxy-D-gluconate <=> ADP + 2-Dehydro-3-deoxy-6-phospho-D-gluconate (R01541, EC 2.7.1.45). Catalysed by 2-dehydro-3-deoxygluconokinase: AWU82_12780.
  D-Glyceraldehyde 3-phosphate <=> 3-Phospho-D-glycerate. D-Glyceraldehyde 3-phosphate + NADP+ + H2O <=> 3-Phospho-D-glycerate + NADPH + H+ (R01058, EC 1.2.1.9). Catalysed by glyceraldehyde-3-phosphate dehydrogenase (NADP+): AWU82_14695.
  5-Aminopentanal <=> 5-Aminopentanoate. 5-Aminopentanal + NAD+ + H2O <=> 5-Aminopentanoate + NADH + H+ (R12215, EC 1.2.1.19). Catalysed by aminobutyraldehyde dehydrogenase: AWU82_18635, AWU82_18660, AWU82_29445, AWU82_29470.
  Thiamin monophosphate <=> Thiamine. Thiamin monophosphate + H2O <=> Thiamine + Orthophosphate (R02135, EC 3.1.3.100). Catalysed by ribosome biogenesis GTPase / thiamine phosphate phosphatase: AWU82_04250.
  UDP-N-acetyl-alpha-D-glucosamine <=> UDP-2-acetamido-2,6-dideoxy-beta-L-arabino-hexos-4-ulose. UDP-N-acetyl-alpha-D-glucosamine <=> UDP-2-acetamido-2,6-dideoxy-beta-L-arabino-hexos-4-ulose + H2O (R09697, EC 4.2.1.115). Catalysed by UDP-N-acetylglucosamine 4,6-dehydratase: pseB (AWU82_00560).
  2-trans,6-trans-Farnesal <=> Farnesoic acid. 2-trans,6-trans-Farnesal + NAD+ + H2O <=> Farnesoic acid + NADH + H+ (R08146, EC 1.2.1.3). Catalysed by aldehyde dehydrogenase (NAD+): AWU82_15830.
  Nicotinate <=> 6-Hydroxynicotinate. Nicotinate + H2O + 2 Ferricytochrome <=> 6-Hydroxynicotinate + 2 Ferrocytochrome + 2 H+ (R09473, EC 1.17.2.1). Catalysed by nicotinate dehydrogenase subunit A: AWU82_14920; nicotinate dehydrogenase subunit B: AWU82_14925.
  L-Threonine <=> 2-Oxobutanoate. L-Threonine <=> 2-Oxobutanoate + Ammonia (R00996, EC 4.3.1.19). Catalysed by threonine dehydratase: ilvA, AWU82_17705.
  7,8-Dihydroneopterin 3'-triphosphate <=> 6-Pyruvoyltetrahydropterin. 7,8-Dihydroneopterin 3'-triphosphate <=> 6-Pyruvoyltetrahydropterin + Triphosphate (R04286, EC 4.2.3.12). Catalysed by 6-pyruvoyltetrahydropterin/6-carboxytetrahydropterin synthase: queD.
  Ammonia <=> L-Glutamine. ATP + L-Glutamate + Ammonia <=> ADP + Orthophosphate + L-Glutamine (R00253, EC 6.3.1.2). Catalysed by glutamine synthetase: AWU82_07815, AWU82_07820, AWU82_13440, AWU82_18110, AWU82_18210, AWU82_18525, glnA (AWU82_21545), AWU82_25275.
  Pseudaminic acid <=> CMP-pseudaminic acid. Pseudaminic acid + CTP <=> CMP-pseudaminic acid + Diphosphate (R09843, EC 2.7.7.81). Catalysed by pseudaminic acid cytidylyltransferase: pseF (AWU82_00575).
  L-Aspartate 4-semialdehyde <=> L-2,4-Diaminobutanoate. L-Glutamate + L-Aspartate 4-semialdehyde <=> 2-Oxoglutarate + L-2,4-Diaminobutanoate (R06977, EC 2.6.1.76). Catalysed by diaminobutyrate-2-oxoglutarate transaminase: AWU82_00250.
  Propanoyl-CoA <=> Propenoyl-CoA. Electron-transferring flavoprotein + Propanoyl-CoA <=> Reduced electron-transferring flavoprotein + Propenoyl-CoA (R04432, EC 1.3.8.1). Catalysed by butyryl-CoA dehydrogenase: AWU82_13275.
  3-Oxopropanoate <=> Acetyl-CoA. 3-Oxopropanoate + CoA + NAD+ <=> Acetyl-CoA + CO2 + NADH + H+ (R00705, EC 1.2.1.18, 1.2.1.27). Catalysed by malonate-semialdehyde dehydrogenase (acetylating) / methylmalonate-semialdehyde dehydrogenase: mmsA (AWU82_05160), mmsA (AWU82_20330).
  3-Oxopropanoate <=> Acetyl-CoA. 3-Oxopropanoate + CoA + NADP+ <=> Acetyl-CoA + CO2 + NADPH + H+ (R00706, EC 1.2.1.18). Catalysed by malonate-semialdehyde dehydrogenase (acetylating) / methylmalonate-semialdehyde dehydrogenase: mmsA.
  Dephospho-CoA <=> CoA. ATP + Dephospho-CoA <=> ADP + CoA (R00130, EC 2.7.1.24). Catalysed by dephospho-CoA kinase: AWU82_16220.
  5-Carboxymethyl-2-hydroxymuconate <=> 5-Carboxy-2-oxohept-3-enedioate (R04379, EC 5.3.3.10). Catalysed by 5-carboxymethyl-2-hydroxymuconate isomerase: AWU82_23300.
  Acetoacetate <=> (R)-3-Hydroxybutanoate. (R)-3-Hydroxybutanoate + NAD+ <=> Acetoacetate + NADH + H+ (R01361, EC 1.1.1.30). Catalysed by 3-hydroxybutyrate dehydrogenase: AWU82_12815.
  1-Dephospho-KDO2-lipid A <=> 1-PEtN-KDO2-lipid A. Phosphatidylethanolamine + 1-Dephospho-KDO2-lipid A <=> Diacylglycerol + 1-PEtN-KDO2-lipid A (R12202, EC 2.7.8.43). Catalysed by lipid A ethanolaminephosphotransferase: AWU82_12415, AWU82_23315.
  3-Aminopropanal <=> beta-Alanine. 3-Aminopropanal + NAD+ + H2O <=> beta-Alanine + NADH + H+ (R00904, EC 1.2.1.3). Catalysed by aldehyde dehydrogenase (NAD+): AWU82_15830.
  8-Amino-7-(carboxyamino)nonanoate <=> Dethiobiotin. 8-Amino-7-(carboxyamino)nonanoate + ATP <=> Dethiobiotin + ADP + Orthophosphate (R12934, EC 6.3.3.3). Catalysed by dethiobiotin synthetase: bioD.
  S-Adenosyl-L-homocysteine <=> L-Homocysteine. S-Adenosyl-L-homocysteine + H2O <=> Adenosine + L-Homocysteine (R00192, EC 3.13.2.1). Catalysed by adenosylhomocysteinase: AWU82_08460.
  1D-myo-Inositol 3-phosphate <=> myo-Inositol. 1D-myo-Inositol 3-phosphate + H2O <=> myo-Inositol + Orthophosphate (R01187, EC 3.1.3.25). Catalysed by myo-inositol-1(or 4)-monophosphatase: AWU82_27170.
  L-Tyrosine <=> 3,4-Dihydroxy-L-phenylalanine. L-Tyrosine + Oxygen <=> 3,4-Dihydroxy-L-phenylalanine + H2O (R00731, EC 1.14.18.1). Catalysed by tyrosinase: AWU82_08750, AWU82_09940.
  (S)-Malate <=> Pyruvate + CO2. (S)-Malate + NADP+ <=> Pyruvate + CO2 + NADPH + H+ (R00216, EC 1.1.1.40). Catalysed by malate dehydrogenase (oxaloacetate-decarboxylating)(NADP+): AWU82_21860.
  sn-Glycerol 3-phosphate <=> 1-Acyl-sn-glycerol 3-phosphate. sn-Glycerol 3-phosphate + Acyl-CoA <=> 1-Acyl-sn-glycerol 3-phosphate + CoA (R00851, EC 2.3.1.15). Catalysed by glycerol-3-phosphate O-acyltransferase: AWU82_03425.
  1-Acyl-sn-glycerol 3-phosphate <=> Phosphatidate. Phosphatidate + CoA <=> 1-Acyl-sn-glycerol 3-phosphate + Acyl-CoA (R02241, EC 2.3.1.51). Catalysed by 1-acyl-sn-glycerol-3-phosphate acyltransferase: AWU82_01675, AWU82_06360.
  (S)-1-Pyrroline-5-carboxylate <=> L-Proline. L-Proline + NAD+ <=> (S)-1-Pyrroline-5-carboxylate + NADH + H+ (R01248, EC 1.5.1.2). Catalysed by pyrroline-5-carboxylate reductase: AWU82_08255.
  N6-Hydroxy-L-lysine <=> N6-Acetyl-N6-hydroxy-L-lysine. Acetyl-CoA + N6-Hydroxy-L-lysine <=> CoA + N6-Acetyl-N6-hydroxy-L-lysine (R03168, EC 2.3.1.102). Catalysed by acetyl CoA:N6-hydroxylysine acetyl transferase: AWU82_00305.
  3-(Methylthio)propanoyl-CoA <=> 3-(Methylthio)acryloyl-CoA. 3-(Methylthio)propanoyl-CoA + Acceptor <=> 3-(Methylthio)acryloyl-CoA + Reduced acceptor (R11130, EC 1.3.99.41). Catalysed by 3-(methylsulfanyl)propanoyl-CoA dehydrogenase: AWU82_09040, AWU82_09055, AWU82_09060.
  Prephenate <=> 3-(4-Hydroxyphenyl)pyruvate. Prephenate + NAD+ <=> 3-(4-Hydroxyphenyl)pyruvate + CO2 + NADH + H+ (R01728, EC 1.3.1.12). Catalysed by cyclohexadieny/prephenate dehydrogenase / 3-phosphoshikimate 1-carboxyvinyltransferase: AWU82_24345.
  4-Aminobutanoate <=> Succinate semialdehyde. 4-Aminobutanoate + 2-Oxoglutarate <=> Succinate semialdehyde + L-Glutamate (R01648, EC 2.6.1.19). Catalysed by 5-aminovalerate/4-aminobutyrate aminotransferase: AWU82_20745.
  Succinate semialdehyde <=> Succinate. Succinate semialdehyde + NAD+ + H2O <=> Succinate + NADH + H+ (R00713, EC 1.2.1.16, 1.2.1.24). Catalysed by succinate-semialdehyde dehydrogenase / glutarate-semialdehyde dehydrogenase: AWU82_20740; succinate-semialdehyde dehydrogenase: AWU82_05425.
  Succinate semialdehyde <=> Succinate. Succinate semialdehyde + NADP+ + H2O <=> Succinate + NADPH + H+ (R00714, EC 1.2.1.16, 1.2.1.79). Catalysed by succinate-semialdehyde dehydrogenase / glutarate-semialdehyde dehydrogenase: AWU82_20740; succinate-semialdehyde dehydrogenase: AWU82_05425.
  L-Arogenate <=> L-Phenylalanine. L-Arogenate <=> L-Phenylalanine + H2O + CO2 (R00691, EC 4.2.1.51, 4.2.1.91). Catalysed by cyclohexadienyl dehydratase: AWU82_11500; chorismate mutase / prephenate dehydratase: AWU82_24355.
  L-Ornithine <=> Putrescine. L-Ornithine <=> Putrescine + CO2 (R00670, EC 4.1.1.17). Catalysed by ornithine decarboxylase: AWU82_19855.
  UDP-glucuronate <=> UDP-D-galacturonate (R01385, EC 5.1.3.6). Catalysed by UDP-glucuronate 4-epimerase: AWU82_03160.
  UDP-N-acetyl-alpha-D-glucosamine <=> UDP-N-acetyl-D-mannosamine (R00420, EC 5.1.3.14). Catalysed by UDP-N-acetylglucosamine 2-epimerase (non-hydrolysing): AWU82_24275.
  Hexadecanoic acid <=> Palmitoyl-CoA. ATP + Hexadecanoic acid + CoA <=> AMP + Palmitoyl-CoA + Diphosphate (R01280, EC 6.2.1.3). Catalysed by long-chain-fatty-acid---CoA ligase: AWU82_25015, AWU82_25760, AWU82_25765.
  Ubiquinone + NADH + H+ => Ubiquinol + NAD+. Ubiquinone + NADH + H+ + 4 H+ <=> Ubiquinol + NAD+ + 4 H+ (R11945, EC 7.1.1.2). Catalysed by NADH-quinone oxidoreductase subunit A: AWU82_10450; NADH-quinone oxidoreductase subunit B: AWU82_10455; NADH-quinone oxidoreductase subunit E: AWU82_10465; NADH-quinone oxidoreductase subunit F: AWU82_10470; NADH-quinone oxidoreductase subunit G: AWU82_10475; NADH-quinone oxidoreductase subunit H: AWU82_10480; NADH-quinone oxidoreductase subunit I: AWU82_10485; NADH-quinone oxidoreductase subunit J: AWU82_10490; NADH-quinone oxidoreductase subunit K: AWU82_10495; NADH-quinone oxidoreductase subunit L: AWU82_10500; NADH-quinone oxidoreductase subunit M: AWU82_10505; NADH-quinone oxidoreductase subunit N: AWU82_10510; NADH-quinone oxidoreductase subunit C/D: AWU82_10460.
  D-Ribose 5-phosphate <=> 5-Phospho-alpha-D-ribose 1-diphosphate. ATP + D-Ribose 5-phosphate <=> AMP + 5-Phospho-alpha-D-ribose 1-diphosphate (R01049, EC 2.7.6.1). Catalysed by ribose-phosphate pyrophosphokinase: AWU82_27895.
  2-Oxoadipate <=> Glutaryl-CoA. 2-Oxoadipate + CoA + NAD+ <=> Glutaryl-CoA + CO2 + NADH + H+ (R01933, EC 1.2.1.-). Catalysed by dihydrolipoyl dehydrogenase: lpdA; 2-oxoglutarate dehydrogenase E2 component (dihydrolipoamide succinyltransferase): AWU82_01035.
  3-Dehydroshikimate <=> 3,4-Dihydroxybenzoate. 3-Dehydroshikimate <=> 3,4-Dihydroxybenzoate + H2O (R01627, EC 4.2.1.118). Catalysed by 3-dehydroshikimate dehydratase: AWU82_16670.
  Malonyl-[acyl-carrier protein] + Hexadecanoyl-[acp] <=> 3-Oxostearoyl-[acp]. Hexadecanoyl-[acp] + Malonyl-[acyl-carrier protein] <=> 3-Oxostearoyl-[acp] + Acyl-carrier protein + CO2 (R07762, EC 2.3.1.179, 2.3.1.41). Catalysed by 3-oxoacyl-[acyl-carrier-protein] synthase I: AWU82_21970, AWU82_25055; 3-oxoacyl-[acyl-carrier-protein] synthase II: AWU82_20300, AWU82_21955, fabF.
  3-Oxostearoyl-[acp] <=> (3R)-3-Hydroxyoctadecanoyl-[acyl-carrier protein]. 3-Oxostearoyl-[acp] + NADPH + H+ <=> (3R)-3-Hydroxyoctadecanoyl-[acyl-carrier protein] + NADP+ (R07763, EC 1.1.1.100). Catalysed by 3-oxoacyl-[acyl-carrier protein] reductase: AWU82_01730, AWU82_05010, AWU82_20285, AWU82_21960, fabG.
  (3R)-3-Hydroxyoctadecanoyl-[acyl-carrier protein] <=> (2E)-Octadecenoyl-[acp]. (3R)-3-Hydroxyoctadecanoyl-[acyl-carrier protein] <=> (2E)-Octadecenoyl-[acp] + H2O (R07764, EC 2.3.1.-, 4.2.1.-). Catalysed by 3-hydroxyacyl-[acyl-carrier-protein] dehydratase: fabZ.
  (2E)-Octadecenoyl-[acp] <=> Octadecanoyl-[acyl-carrier protein]. (2E)-Octadecenoyl-[acp] + NADH + H+ <=> Octadecanoyl-[acyl-carrier protein] + NAD+ (R07765, EC 1.3.1.9). Catalysed by enoyl-[acyl-carrier protein] reductase I: AWU82_17940.
  Retinol <=> Retinal. Retinol + NAD+ <=> Retinal + NADH + H+ (R02124, EC 1.1.1.1). Catalysed by S-(hydroxymethyl)glutathione dehydrogenase / alcohol dehydrogenase: AWU82_03770.
  CoA <=> Acyl-carrier protein. CoA + Apo-[acyl-carrier protein] <=> Adenosine 3',5'-bisphosphate + Acyl-carrier protein (R01625, EC 2.7.8.7). Catalysed by enterobactin synthetase component D / holo-[acyl-carrier protein] synthase: AWU82_25200.
  Acyl-carrier protein <=> Pantetheine 4'-phosphate. Acyl-carrier protein + H2O <=> Pantetheine 4'-phosphate + Apo-[acyl-carrier protein] (R01623, EC 3.1.4.14). Catalysed by acyl carrier protein phosphodiesterase: AWU82_22800.
  Pantetheine 4'-phosphate <=> Dephospho-CoA. Dephospho-CoA + H2O <=> Pantetheine 4'-phosphate + AMP (R03036, EC 3.6.1.9). Catalysed by nucleoside triphosphate diphosphatase: AWU82_25070.
  Acetoacetyl-CoA <=> Acetoacetate. Succinyl-CoA + Acetoacetate <=> Succinate + Acetoacetyl-CoA (R00410, EC 2.8.3.5). Catalysed by 3-oxoacid CoA-transferase subunit A: AWU82_18435; 3-oxoacid CoA-transferase subunit B: AWU82_18440.
  Acetoacetyl-CoA <=> Acetoacetate. ATP + Acetoacetate + CoA <=> AMP + Diphosphate + Acetoacetyl-CoA (R01357, EC 6.2.1.16). Catalysed by acetoacetyl-CoA synthetase: AWU82_12810.
  (S)-3-Hydroxybutanoyl-CoA <=> (R)-3-Hydroxybutanoyl-CoA (R03276, EC 5.1.2.3). Catalysed by 3-hydroxyacyl-CoA dehydrogenase / enoyl-CoA hydratase / 3-hydroxybutyryl-CoA epimerase: AWU82_01660; 3-hydroxyacyl-CoA dehydrogenase / enoyl-CoA hydratase / 3-hydroxybutyryl-CoA epimerase / enoyl-CoA isomerase: fadB.
  (R)-3-Hydroxybutanoyl-CoA <=> Poly-beta-hydroxybutyrate. n (R)-3-Hydroxybutanoyl-CoA <=> Poly-beta-hydroxybutyrate + n CoA (R04254, EC 2.3.1.304). Catalysed by poly[(R)-3-hydroxyalkanoate] polymerase subunit PhaC: AWU82_21805, AWU82_21815.
  3-Oxopropanoate <=> beta-Alanine. L-Alanine + 3-Oxopropanoate <=> Pyruvate + beta-Alanine (R00907, EC 2.6.1.18). Catalysed by beta-alanine--pyruvate transaminase: AWU82_05155.
  Propanoyl-CoA <=> Propanoyl phosphate. Propanoyl-CoA + Orthophosphate <=> Propanoyl phosphate + CoA (R00921, EC 2.3.1.8). Catalysed by phosphate acetyltransferase: AWU82_19465.
  Propanoyl-CoA <=> 2-Methylacetoacetyl-CoA. Propanoyl-CoA + Acetyl-CoA <=> CoA + 2-Methylacetoacetyl-CoA (R00927, EC 2.3.1.16). Catalysed by acetyl-CoA acyltransferase: fadA, AWU82_24455.
  Propanoyl-CoA <=> Enzyme N6-(S-propyldihydrolipoyl)lysine. Propanoyl-CoA + Enzyme N6-(dihydrolipoyl)lysine <=> CoA + Enzyme N6-(S-propyldihydrolipoyl)lysine (R10998, EC 2.3.1.168). Catalysed by 2-oxoisovalerate dehydrogenase E2 component (dihydrolipoyl transacylase): AWU82_09960.
  Fumarate <=> L-Aspartate. L-Aspartate <=> Fumarate + Ammonia (R00490, EC 4.3.1.1). Catalysed by aspartate ammonia-lyase: aspA (AWU82_06840).
  L-Glutamate <=> L-Glutamine. L-Glutamine + H2O <=> L-Glutamate + Ammonia (R00256, EC 3.5.1.2, 3.5.1.38, 6.3.5.5). Catalysed by glutaminase: AWU82_05900; carbamoyl-phosphate synthase large subunit: carB; carbamoyl-phosphate synthase small subunit: AWU82_20055; glutamin-(asparagin-)ase: AWU82_02625.
  2-Oxoglutaramate <=> 2-Oxoglutarate. 2-Oxoglutaramate + H2O <=> 2-Oxoglutarate + Ammonia (R00269, EC 3.5.1.3). Catalysed by omega-amidase: AWU82_27065.
  L-Glutamate <=> D-Glutamate (R00260, EC 5.1.1.3). Catalysed by glutamate racemase: AWU82_27850.
  2-Oxoglutarate <=> L-Glutamate. 2 L-Glutamate + NADP+ <=> L-Glutamine + 2-Oxoglutarate + NADPH + H+ (R00114, EC 1.4.1.13). Catalysed by glutamate synthase (NADPH) large chain: AWU82_21910; glutamate synthase (NADPH) small chain: AWU82_21915.
  L-Glutamate <=> (S)-1-Pyrroline-5-carboxylate. (S)-1-Pyrroline-5-carboxylate + NAD+ + 2 H2O <=> L-Glutamate + NADH + H+ (R00707, EC 1.2.1.88). Catalysed by RHH-type transcriptional regulator, proline utilization regulon repressor / proline dehydrogenase / delta 1-pyrroline-5-carboxylate dehydrogenase: putA.
  Glyoxylate <=> 2-Hydroxy-3-oxopropanoate. 2 Glyoxylate <=> 2-Hydroxy-3-oxopropanoate + CO2 (R00013, EC 4.1.1.47). Catalysed by tartronate-semialdehyde synthase: gcl (AWU82_00940).
  Glyoxylate <=> Glycolate. Glycolate + NADP+ <=> Glyoxylate + NADPH + H+ (R00465, EC 1.1.1.79). Catalysed by glyoxylate/hydroxypyruvate/2-ketogluconate reductase: AWU82_19190; glyoxylate/hydroxypyruvate reductase: AWU82_12115.
  (4R)-4-Hydroxy-2-oxoglutarate <=> L-erythro-4-Hydroxyglutamate. L-erythro-4-Hydroxyglutamate + 2-Oxoglutarate <=> (4R)-4-Hydroxy-2-oxoglutarate + L-Glutamate (R05052, EC 2.6.1.1). Catalysed by aspartate aminotransferase: AWU82_00455.
  L-erythro-4-Hydroxyglutamate <=> L-1-Pyrroline-3-hydroxy-5-carboxylate. L-1-Pyrroline-3-hydroxy-5-carboxylate + NAD+ + 2 H2O <=> L-erythro-4-Hydroxyglutamate + NADH + H+ (R04444, EC 1.2.1.88). Catalysed by RHH-type transcriptional regulator, proline utilization regulon repressor / proline dehydrogenase / delta 1-pyrroline-5-carboxylate dehydrogenase: putA.
  L-erythro-4-Hydroxyglutamate <=> L-1-Pyrroline-3-hydroxy-5-carboxylate. L-1-Pyrroline-3-hydroxy-5-carboxylate + NADP+ + 2 H2O <=> L-erythro-4-Hydroxyglutamate + NADPH + H+ (R04445, EC 1.2.1.88). Catalysed by RHH-type transcriptional regulator, proline utilization regulon repressor / proline dehydrogenase / delta 1-pyrroline-5-carboxylate dehydrogenase: putA.
  L-erythro-4-Hydroxyglutamate <=> L-4-Hydroxyglutamate semialdehyde. L-erythro-4-Hydroxyglutamate + NADH + H+ <=> L-4-Hydroxyglutamate semialdehyde + NAD+ + H2O (R05051, EC 1.2.1.88). Catalysed by RHH-type transcriptional regulator, proline utilization regulon repressor / proline dehydrogenase / delta 1-pyrroline-5-carboxylate dehydrogenase: putA.
  Glyoxylate <=> Glycolate. Glycolate + Acceptor <=> Glyoxylate + Reduced acceptor (R00476, EC 1.1.99.14). Catalysed by glycolate dehydrogenase FAD-linked subunit: AWU82_17735; glycolate dehydrogenase FAD-binding subunit: AWU82_17740; glycolate dehydrogenase iron-sulfur subunit: AWU82_17745.
  Pyridoxine <=> Pyridoxine phosphate. ATP + Pyridoxine <=> ADP + Pyridoxine phosphate (R01909, EC 2.7.1.35). Catalysed by pyridoxine kinase: AWU82_06695.
  Hydroxypyruvate <=> 2-Hydroxy-3-oxopropanoate (R01394, EC 5.3.1.22). Catalysed by hydroxypyruvate isomerase: hyi (AWU82_00935).
  Glycine <=> L-Threonine. L-Threonine <=> Glycine + Acetaldehyde (R00751, EC 4.1.2.48). Catalysed by threonine aldolase: AWU82_08845, AWU82_25385.
  Glycine <=> Hydrogen cyanide. Glycine + 2 Acceptor <=> Hydrogen cyanide + CO2 + 2 Reduced acceptor (R05704, EC 1.4.99.5). Catalysed by hydrogen cyanide synthase HcnA: AWU82_10080; hydrogen cyanide synthase HcnB: AWU82_10075; hydrogen cyanide synthase HcnC: AWU82_10070.
  Ammonia <=> Carbamoyl phosphate. ATP + Ammonia + HCO3- <=> ADP + Carbamoyl phosphate + H2O (R00150, EC 2.7.2.2). Catalysed by carbamate kinase: arcC (AWU82_25935).
  alpha-Aminopropiononitrile <=> Alanine. alpha-Aminopropiononitrile + 2 H2O <=> Alanine + Ammonia (R03542, EC 3.5.5.1). Catalysed by nitrilase: AWU82_14330.
  gamma-Amino-gamma-cyanobutanoate <=> Glutamate. gamma-Amino-gamma-cyanobutanoate + 2 H2O <=> Glutamate + Ammonia (R01887, EC 3.5.5.1). Catalysed by nitrilase: AWU82_14330.
  Oxaloacetate <=> Pyruvate. Oxaloacetate <=> Pyruvate + CO2 (R00217, EC 4.1.1.112). Catalysed by oxaloacetate decarboxylase: AWU82_18565.
  Acetate <=> Acetyl adenylate. ATP + Acetate <=> Diphosphate + Acetyl adenylate (R00316, EC 6.2.1.1). Catalysed by acetyl-CoA synthetase: AWU82_13260, acs.
  Acetyl adenylate <=> Acetyl-CoA. Acetyl adenylate + CoA <=> AMP + Acetyl-CoA (R00236, EC 6.2.1.1). Catalysed by acetyl-CoA synthetase: AWU82_13260, acs.
  Acetaldehyde <=> Acetate. Acetaldehyde + NAD+ + H2O <=> Acetate + NADH + H+ (R00710, EC 1.2.1.3). Catalysed by aldehyde dehydrogenase (NAD+): AWU82_15830.
  Acetaldehyde <=> Acetate. Acetaldehyde + NADP+ + H2O <=> Acetate + NADPH + H+ (R00711, EC 1.2.1.-). Catalysed by aldehyde dehydrogenase: AWU82_17080.
  Acetaldehyde <=> Phosphonoacetaldehyde. Phosphonoacetaldehyde + H2O <=> Acetaldehyde + Orthophosphate (R00747, EC 3.11.1.1). Catalysed by phosphonoacetaldehyde hydrolase: AWU82_10875.
  D-Ribose 1,5-bisphosphate <=> 5-Phospho-alpha-D-ribose 1-diphosphate. D-Ribose 1,5-bisphosphate + ATP <=> 5-Phospho-alpha-D-ribose 1-diphosphate + ADP (R06836, EC 2.7.4.23). Catalysed by ribose 1,5-bisphosphokinase: AWU82_25330.
  (R)-Lactate <=> Methylglyoxal. (R)-Lactate <=> Methylglyoxal + H2O (R09796, EC 4.2.1.130). Catalysed by D-lactate dehydratase / protein deglycase: AWU82_15905.
  Pyruvate <=> Acetyl-CoA. Pyruvate + CoA + NAD+ <=> Acetyl-CoA + CO2 + NADH + H+ (R00209, EC 1.2.1.104). Catalysed by pyruvate dehydrogenase E1 component: aceE (AWU82_22155); dihydrolipoyl dehydrogenase: lpdA; pyruvate dehydrogenase E2 component (dihydrolipoyllysine-residue acetyltransferase): AWU82_22150.
  Pyruvate <=> (R)-Lactate. (R)-Lactate + Acceptor <=> Pyruvate + Reduced acceptor (R00297, EC 1.1.99.6). Catalysed by D-lactate dehydrogenase: AWU82_20140.
  Pyruvate <=> (R)-Lactate. (R)-Lactate + NAD+ <=> Pyruvate + NADH + H+ (R00704, EC 1.1.1.28). Catalysed by D-lactate dehydrogenase: AWU82_25105.
  Pyruvate <=> L-Cysteine. L-Cysteine + H2O <=> Hydrogen sulfide + Pyruvate + Ammonia (R00782, EC 4.4.1.1, 4.4.1.13). Catalysed by cystathionine gamma-lyase: AWU82_09565; cysteine-S-conjugate beta-lyase: AWU82_13715.
  L-Cystine <=> Thiocysteine. L-Cystine + H2O <=> Pyruvate + Ammonia + Thiocysteine (R02408, EC 4.4.1.1, 4.4.1.13). Catalysed by cystathionine gamma-lyase: AWU82_09565; cysteine-S-conjugate beta-lyase: AWU82_13715.
  L-Cysteate <=> 3-Sulfopyruvate. L-Cysteate + 2-Oxoglutarate <=> 3-Sulfopyruvate + L-Glutamate (R02433, EC 2.6.1.1). Catalysed by aspartate aminotransferase: AWU82_00455.
  D-Alanine <=> D-Alanyl-D-alanine. ATP + 2 D-Alanine <=> ADP + Orthophosphate + D-Alanyl-D-alanine (R01150, EC 6.3.2.4). Catalysed by D-alanine-D-alanine ligase: AWU82_27480.
  D-Alanine <=> O-D-Alanyl-poly(ribitol phosphate). ATP + D-Alanine + Poly(ribitol phosphate) <=> AMP + Diphosphate + O-D-Alanyl-poly(ribitol phosphate) (R02718, EC 6.1.1.13). Catalysed by D-alanine--poly(phosphoribitol) ligase subunit 1: AWU82_10780.
  Pyruvate <=> Mercaptopyruvate. Mercaptopyruvate + Thioredoxin <=> Hydrogen sulfide + Pyruvate + Thioredoxin disulfide (R03105, EC 2.8.1.2). Catalysed by thiosulfate/3-mercaptopyruvate sulfurtransferase: AWU82_04215, AWU82_08135.
  D-Cysteine <=> Pyruvate. D-Cysteine + H2O <=> Hydrogen sulfide + Ammonia + Pyruvate (R01874, EC 4.4.1.15). Catalysed by D-cysteine desulfhydrase: AWU82_21025.
  3-Sulfinylpyruvate <=> 3-Sulfino-L-alanine. 3-Sulfino-L-alanine + 2-Oxoglutarate <=> 3-Sulfinylpyruvate + L-Glutamate (R02619, EC 2.6.1.1). Catalysed by aspartate aminotransferase: AWU82_00455.
  L-Cysteine + [Enzyme]-cysteine <=> [Enzyme]-S-sulfanylcysteine. [Enzyme]-cysteine + L-Cysteine <=> [Enzyme]-S-sulfanylcysteine + L-Alanine (R07460, EC 2.8.1.7). Catalysed by cysteine desulfurase: AWU82_00150, AWU82_27150.
  Mercaptopyruvate <=> L-Cysteine. L-Cysteine + 2-Oxoglutarate <=> Mercaptopyruvate + Glutamate (R00896, EC 2.6.1.1). Catalysed by aspartate aminotransferase: AWU82_00455.
  Phosphoenolpyruvate <=> Pyruvate. Nucleoside triphosphate + Pyruvate <=> NDP + Phosphoenolpyruvate (R02320, EC 2.7.1.40). Catalysed by pyruvate kinase: pyk.
  Oxaloacetate <=> L-Aspartate. L-Aspartate + H2O + Oxygen <=> Oxaloacetate + Ammonia + Hydrogen peroxide (R00357, EC 1.4.3.16). Catalysed by L-aspartate oxidase: AWU82_23180.
  Glyoxylate <=> Glycolate. Glycolate + NAD+ <=> Glyoxylate + NADH + H+ (R00717, EC 1.1.1.29). Catalysed by glycerate dehydrogenase: AWU82_27680.
  2-Oxoglutarate <=> Succinyl-CoA. 2-Oxoglutarate + CoA + NAD+ <=> Succinyl-CoA + CO2 + NADH + H+ (R08549, EC 1.2.1.105). Catalysed by 2-oxoglutarate dehydrogenase E1 component: AWU82_01030; dihydrolipoyl dehydrogenase: lpdA; 2-oxoglutarate dehydrogenase E2 component (dihydrolipoamide succinyltransferase): AWU82_01035.
  D-Glutamate <=> D-Glutamine. D-Glutamine + H2O <=> D-Glutamate + Ammonia (R01579, EC 3.5.1.2, 3.5.1.38). Catalysed by glutaminase: AWU82_05900; glutamin-(asparagin-)ase: AWU82_02625.
  5'-Methylthioadenosine <=> 5'-S-Methyl-5'-thioinosine. 5'-Methylthioadenosine + H2O <=> 5'-S-Methyl-5'-thioinosine + Ammonia (R09660, EC 3.5.4.31). Catalysed by 5-methylthioadenosine/S-adenosylhomocysteine deaminase: AWU82_24375.
  5'-S-Methyl-5'-thioinosine <=> S-Methyl-5-thio-D-ribose 1-phosphate. 5'-S-Methyl-5'-thioinosine + Orthophosphate <=> Hypoxanthine + S-Methyl-5-thio-D-ribose 1-phosphate (R09668, EC 2.4.2.44). Catalysed by 5'-methylthioinosine phosphorylase: AWU82_11970.
  2-Methylpropanoyl-CoA <=> 2-Methylprop-2-enoyl-CoA. 2-Methylpropanoyl-CoA + Acceptor <=> 2-Methylprop-2-enoyl-CoA + Reduced acceptor (R02661, EC 1.3.8.1, 1.3.8.7). Catalysed by butyryl-CoA dehydrogenase: AWU82_13275; acyl-CoA dehydrogenase: AWU82_02010, AWU82_10680.
  2-Methylprop-2-enoyl-CoA <=> (S)-3-Hydroxyisobutyryl-CoA. 2-Methylprop-2-enoyl-CoA + H2O <=> (S)-3-Hydroxyisobutyryl-CoA (R04224, EC 4.2.1.17). Catalysed by enoyl-CoA hydratase: AWU82_13280; 3-hydroxyacyl-CoA dehydrogenase / enoyl-CoA hydratase / 3-hydroxybutyryl-CoA epimerase: AWU82_01660; 3-hydroxyacyl-CoA dehydrogenase / enoyl-CoA hydratase / 3-hydroxybutyryl-CoA epimerase / enoyl-CoA isomerase: fadB.
  (S)-3-Hydroxyisobutyrate <=> (S)-Methylmalonate semialdehyde. (S)-3-Hydroxyisobutyrate + NAD+ <=> (S)-Methylmalonate semialdehyde + NADH + H+ (R05066, EC 1.1.1.31). Catalysed by 3-hydroxyisobutyrate dehydrogenase: mmsB (AWU82_20325).
  (S)-Methylmalonate semialdehyde <=> Propanoyl-CoA. (S)-Methylmalonate semialdehyde + CoA + NAD+ <=> Propanoyl-CoA + CO2 + NADH + H+ (R00935, EC 1.2.1.27). Catalysed by malonate-semialdehyde dehydrogenase (acetylating) / methylmalonate-semialdehyde dehydrogenase: mmsA.
  (S)-Methylmalonate semialdehyde <=> Methylmalonate. (S)-Methylmalonate semialdehyde + NAD+ + H2O <=> Methylmalonate + NADH + H+ (R03869, EC 1.2.1.3). Catalysed by aldehyde dehydrogenase (NAD+): AWU82_15830.
  (S)-Methylmalonate semialdehyde <=> L-3-Aminoisobutanoate. L-Alanine + (S)-Methylmalonate semialdehyde <=> Pyruvate + L-3-Aminoisobutanoate (R04187, EC 2.6.1.18). Catalysed by beta-alanine--pyruvate transaminase: AWU82_05155.
  2-Methylpropanoyl-CoA <=> [Dihydrolipoyllysine-residue (2-methylpropanoyl)transferase] S-(2-methylpropanoyl)dihydrolipoyllysine. 2-Methylpropanoyl-CoA + Enzyme N6-(dihydrolipoyl)lysine <=> CoA + [Dihydrolipoyllysine-residue (2-methylpropanoyl)transferase] S-(2-methylpropanoyl)dihydrolipoyllysine (R02662, EC 2.3.1.168). Catalysed by 2-oxoisovalerate dehydrogenase E2 component (dihydrolipoyl transacylase): AWU82_09960.
  D-Phenylalanine <=> Phenylpyruvate. D-Phenylalanine + H2O + Quinone <=> Phenylpyruvate + Ammonia + Hydroquinone (R01374, EC 1.4.5.1). Catalysed by D-amino-acid dehydrogenase: AWU82_05350, AWU82_08405.
  Phenylpyruvate <=> 2-Hydroxyphenylacetate. Phenylpyruvate + Oxygen <=> 2-Hydroxyphenylacetate + CO2 (R01372, EC 1.13.11.27). Catalysed by 4-hydroxyphenylpyruvate dioxygenase: hppD.
  2-Phenylacetamide <=> Phenylacetic acid. 2-Phenylacetamide + H2O <=> Phenylacetic acid + Ammonia (R02540, EC 3.5.1.4). Catalysed by amidase: AWU82_09630, AWU82_22840, AWU82_25520.
  3-Fumarylpyruvate <=> Fumarate + Pyruvate. 3-Fumarylpyruvate + H2O <=> Fumarate + Pyruvate (R01085, EC 3.7.1.20). Catalysed by fumarylpyruvate hydrolase: AWU82_15965.
  L-Phenylalanine <=> 2-Phenylacetamide. L-Phenylalanine + Oxygen <=> 2-Phenylacetamide + CO2 (R00698, EC 1.11.1.21). Catalysed by catalase-peroxidase: katG (AWU82_17820).
  L-Phenylalanine <=> L-Tyrosine. Tetrahydrobiopterin + L-Phenylalanine + Oxygen <=> Dihydrobiopterin + L-Tyrosine + H2O (R01795, EC 1.14.16.1). Catalysed by phenylalanine-4-hydroxylase: AWU82_00465.
  L-Tyrosine + 3,4-Dihydroxy-L-phenylalanine <=> Dopaquinone. 3,4-Dihydroxy-L-phenylalanine + L-Tyrosine + Oxygen <=> Dopaquinone + 3,4-Dihydroxy-L-phenylalanine + H2O (R02078, EC 1.14.18.1). Catalysed by tyrosinase: AWU82_08750, AWU82_09940.
  Mandelonitrile <=> Prunasin. Prunasin + H2O <=> Mandelonitrile + D-Glucose (R02558, EC 3.2.1.21). Catalysed by beta-glucosidase: AWU82_22860.
  Prunasin <=> Amygdalin. Prunasin + D-Glucose <=> Amygdalin + H2O (R02985, EC 3.2.1.21). Catalysed by beta-glucosidase: AWU82_22860.
  Quercetin <=> Isoquercitrin. Isoquercitrin + H2O <=> Quercetin + beta-D-Glucose (R13065, EC 3.2.1.21). Catalysed by beta-glucosidase: AWU82_22860.
  4-Coumaryl alcohol <=> p-Hydroxyphenyl lignin (R04007, EC 1.11.1.21). Catalysed by catalase-peroxidase: katG.
  Coniferyl alcohol <=> Guaiacyl lignin (R02596, EC 1.11.1.21). Catalysed by catalase-peroxidase: katG.
  Sinapyl alcohol <=> Syringyl lignin (R03919, EC 1.11.1.21). Catalysed by catalase-peroxidase: katG.

The pathway described above: Metabolic pathways - Pseudomonas glycinae
KEGG pathway pgy01100
